Path2Models BMID000000141368: Tetracycline biosynthesis
Organism: Pelodictyon phaeoclathratiforme (strain DSM 5477 / BU-1)
1 reaction and 4 genes.
The model assigns no subsystems; reactions are grouped by the KEGG pathway of their KEGG reaction, so a group may be only a fragment of its pathway. Arrows are two-way because the pipeline did not curate directions.

- H(+) + malonyl-CoA(5-) + ADP + phosphate ⇌ acetyl-CoA(4-) + ATP + bicarbonate in the intracellular. Acetyl-CoA:carbon-dioxide ligase (ADP-forming) (EC 6.4.1.2), encoded by Ppha_2384 or Ppha_2672 or Ppha_2676 or Ppha_2677.